Folate Metabolism in an organism or community that the file does not name
Subsystem of SRR9220656.asm1 (Gibbons-Lab/2021_microbiome_course_data), a genome-scale metabolic model of an organism or community that the file does not name. It holds 17 reactions and 22 genes.
The model file names no subsystems; reactions are grouped by the subsystem or pathway that their identifiers have in BiGG, VMH, KEGG or MetaCyc, so a group may be only a fragment of its pathway.

1. Alkaline phosphatase  Dihydroneopterin, EC 3.1.3.1
   2-Amino-4-hydroxy-6-(erythro-1,2,3-trihydroxypropyl)dihydropteridine triphosphate + 3 H2O → Dihydroneopterin + 2 H+ + 3 Phosphate  (cytosol)
   Genes: k141_199_111 or k141_98_33

2. Folate reductase, EC 1.5.1.3
   Folate + NADPH + H+ → 7,8-Dihydrofolate + NADP+  (cytosol)
   Genes: k141_196_76

3. Glycolaldehyde dehydrogenase, EC 1.2.1.21
   Glycolaldehyde + H2O + NAD+ → Glycolate + 2 H+ + NADH  (cytosol)
   Genes: k141_120_54 or k141_199_178 or k141_28_107 or k141_28_50 or k141_44_44 or k141_53_27

4. 2-amino-4-hydroxy-6-hydroxymethyldihydropteridine diphosphokinase
   2 Amino 4 hydroxy 6 hydroxymethyl 7 8 dihydropteridine + ATP → 2 Amino 4 hydroxy 6 hydroxymethyl 7 8 dihydropteridine diphosphate + AMP + H+  (cytosol)
   Genes: k141_196_166 or k141_198_160

5. Dihydropteroate synthase, EC 2.5.1.15
   2 Amino 4 hydroxy 6 hydroxymethyl 7 8 dihydropteridine diphosphate + 4-Aminobenzoate → Dihydropteroate + Diphosphate  (cytosol)
   Genes: k141_198_160

6. Aminomethyltransferase, EC 2.1.2.10
   5-Formyltetrahydrofolate + H+ → H2O + 5,10-Methenyltetrahydrofolate  (cytosol)
   Genes: k141_125_75 or k141_125_81

7. Methenyltetrahydrofolate cyclohydrolase, EC 1.5.1.15, 3.5.4.9
   H2O + 5,10-Methenyltetrahydrofolate ⇌ 10-Formyltetrahydrofolate + H+  (cytosol)
   Genes: k141_104_18

8. Formyltetrahydrofolate deformylase, EC 3.5.1.10
   10-Formyltetrahydrofolate + H2O → Formate + H+ + 5,6,7,8-Tetrahydrofolate  (cytosol)
   Genes: k141_2_5

9. Formate-tetrahydrofolate ligase, EC 6.3.4.3
   ATP + Formate + 5,6,7,8-Tetrahydrofolate → 10-Formyltetrahydrofolate + ADP + Phosphate  (cytosol)
   Genes: k141_104_18

10. Glycine Cleavage System, EC 1.4.4.2, 1.8.1.4, 2.1.2.10
   Glycine + NAD+ + 5,6,7,8-Tetrahydrofolate → CO2 + 5,10-Methylenetetrahydrofolate + NADH + Ammonium  (cytosol)
   Genes: k141_125_82 or (k141_125_81 and k141_125_82 and k141_125_83 and k141_196_140)

11. Methylenetetrahydrofolate dehydrogenase (NADP), EC 1.5.1.5
   5,10-Methylenetetrahydrofolate + NADP+ ⇌ 5,10-Methenyltetrahydrofolate + NADPH  (cytosol)
   Genes: k141_104_18

12. Methenyltetrahydrofolate cyclohydrolase, EC 1.5.1.15, 3.5.4.9
   H2O + 5,10-Methenyltetrahydrofolate → 10-Formyltetrahydrofolate + H+  (cytosol)
   Genes: k141_104_18

13. Tetrahydrofolate aminomethyltransferase, EC 2.1.2.10
   H2O + 5,10-Methenyltetrahydrofolate → 5-Formyltetrahydrofolate + H+  (cytosol)
   Genes: k141_1_103

14. 5 formethyltetrahydrofolate cyclo ligase, EC 6.3.3.2
   5-Formyltetrahydrofolate + ATP → ADP + 5,10-Methenyltetrahydrofolate + Phosphate  (cytosol)
   Genes: k141_125_75

15. Methylenetetrahydrofolate dehydrogenase  NAD, EC 1.5.1.15
   5,10-Methylenetetrahydrofolate + NAD+ → 5,10-Methenyltetrahydrofolate + NADH  (cytosol)
   Genes: k141_0_179 or k141_104_18

16. 5,10-methylenetetrahydrofolate reductase (NADH), EC 1.5.1.20
   2 H+ + 5,10-Methylenetetrahydrofolate + NADH → 5-Methyltetrahydrofolate + NAD+  (cytosol)
   Genes: k141_73_112

17. 5 10 methylenetetrahydrofolatereductase  NADPH, EC 1.5.1.20
   2 H+ + 5,10-Methylenetetrahydrofolate + NADPH → 5-Methyltetrahydrofolate + NADP+  (cytosol)
   Genes: k141_0_187 or k141_73_112